# Metabolic pathways - Chlamydia trachomatis D-EC (part 1 of 3)
KEGG pathway ctd01100
Organism: Chlamydia trachomatis D-EC (Prokaryotes > Bacteria > Chlamydiota > Chlamydia)
Genes are placed on KEGG's reference pathway by orthology. The organism may not use every step.
Class: Pathway map

Fatty acid biosynthesis, elongation (module M00083, complete in this genome)
1) Acetyl-[acyl-carrier protein] + Malonyl-[acyl-carrier protein] <=> Acetoacetyl-[acp]. Acetyl-[acyl-carrier protein] + Malonyl-[acyl-carrier protein] <=> Acetoacetyl-[acp] + CO2 + Acyl-carrier protein (R04355, EC 2.3.1.179). Catalysed by 3-oxoacyl-[acyl-carrier-protein] synthase II: fabF (CTDEC_0770).
2) Acetoacetyl-[acp] <=> (3R)-3-Hydroxybutanoyl-[acyl-carrier protein]. (3R)-3-Hydroxybutanoyl-[acyl-carrier protein] + NADP+ <=> Acetoacetyl-[acp] + NADPH + H+ (R04533, EC 1.1.1.100). Catalysed by 3-oxoacyl-[acyl-carrier protein] reductase: fabG (CTDEC_0237).
3) (3R)-3-Hydroxybutanoyl-[acyl-carrier protein] <=> But-2-enoyl-[acyl-carrier protein]. (3R)-3-Hydroxybutanoyl-[acyl-carrier protein] <=> But-2-enoyl-[acyl-carrier protein] + H2O (R04428, EC 4.2.1.59). Catalysed by 3-hydroxyacyl-[acyl-carrier-protein] dehydratase: fabZ (CTDEC_0532).
4) But-2-enoyl-[acyl-carrier protein] <=> Butyryl-[acp]. Butyryl-[acp] + NAD+ <=> But-2-enoyl-[acyl-carrier protein] + NADH + H+ (R04429, EC 1.3.1.9). Catalysed by enoyl-[acyl-carrier protein] reductase I: fabI (CTDEC_0104). Alternatively: Butyryl-[acp] + NADP+ <=> But-2-enoyl-[acyl-carrier protein] + NADPH + H+ (R04430, EC 1.3.1.10). Catalysed by enoyl-[acyl-carrier protein] reductase I: fabI.
5) Butyryl-[acp] + Malonyl-[acyl-carrier protein] <=> 3-Oxohexanoyl-[acp]. Butyryl-[acp] + Malonyl-[acyl-carrier protein] <=> 3-Oxohexanoyl-[acp] + CO2 + Acyl-carrier protein (R04952, EC 2.3.1.179). Catalysed by 3-oxoacyl-[acyl-carrier-protein] synthase II: fabF.
6) 3-Oxohexanoyl-[acp] <=> (3R)-3-Hydroxyhexanoyl-[acyl-carrier protein]. (3R)-3-Hydroxyhexanoyl-[acyl-carrier protein] + NADP+ <=> 3-Oxohexanoyl-[acp] + NADPH + H+ (R04953, EC 1.1.1.100). Catalysed by 3-oxoacyl-[acyl-carrier protein] reductase: fabG.
7) (3R)-3-Hydroxyhexanoyl-[acyl-carrier protein] <=> trans-Hex-2-enoyl-[acp]. (3R)-3-Hydroxyhexanoyl-[acyl-carrier protein] <=> trans-Hex-2-enoyl-[acp] + H2O (R04954, EC 4.2.1.59). Catalysed by 3-hydroxyacyl-[acyl-carrier-protein] dehydratase: fabZ.
8) trans-Hex-2-enoyl-[acp] <=> Hexanoyl-[acp]. Hexanoyl-[acp] + NAD+ <=> trans-Hex-2-enoyl-[acp] + NADH + H+ (R04955, EC 1.3.1.9). Catalysed by enoyl-[acyl-carrier protein] reductase I: fabI. Alternatively: Hexanoyl-[acp] + NADP+ <=> trans-Hex-2-enoyl-[acp] + NADPH + H+ (R04956, EC 1.3.1.10). Catalysed by enoyl-[acyl-carrier protein] reductase I: fabI.
9) Hexanoyl-[acp] + Malonyl-[acyl-carrier protein] <=> 3-Oxooctanoyl-[acp]. Hexanoyl-[acp] + Malonyl-[acyl-carrier protein] <=> 3-Oxooctanoyl-[acp] + CO2 + Acyl-carrier protein (R04957, EC 2.3.1.179). Catalysed by 3-oxoacyl-[acyl-carrier-protein] synthase II: fabF.
10) 3-Oxooctanoyl-[acp] <=> (3R)-3-Hydroxyoctanoyl-[acyl-carrier protein]. (3R)-3-Hydroxyoctanoyl-[acyl-carrier protein] + NADP+ <=> 3-Oxooctanoyl-[acp] + NADPH + H+ (R04536, EC 1.1.1.100). Catalysed by 3-oxoacyl-[acyl-carrier protein] reductase: fabG.
11) (3R)-3-Hydroxyoctanoyl-[acyl-carrier protein] <=> trans-Oct-2-enoyl-[acp]. (3R)-3-Hydroxyoctanoyl-[acyl-carrier protein] <=> trans-Oct-2-enoyl-[acp] + H2O (R04537, EC 4.2.1.59). Catalysed by 3-hydroxyacyl-[acyl-carrier-protein] dehydratase: fabZ.
12) trans-Oct-2-enoyl-[acp] <=> Octanoyl-[acp]. Octanoyl-[acp] + NAD+ <=> trans-Oct-2-enoyl-[acp] + NADH + H+ (R04958, EC 1.3.1.9). Catalysed by enoyl-[acyl-carrier protein] reductase I: fabI. Alternatively: Octanoyl-[acp] + NADP+ <=> trans-Oct-2-enoyl-[acp] + NADPH + H+ (R04959, EC 1.3.1.10). Catalysed by enoyl-[acyl-carrier protein] reductase I: fabI.
13) Octanoyl-[acp] + Malonyl-[acyl-carrier protein] <=> 3-Oxodecanoyl-[acp]. Octanoyl-[acp] + Malonyl-[acyl-carrier protein] <=> 3-Oxodecanoyl-[acp] + CO2 + Acyl-carrier protein (R04960, EC 2.3.1.179). Catalysed by 3-oxoacyl-[acyl-carrier-protein] synthase II: fabF.
14) 3-Oxodecanoyl-[acp] <=> (3R)-3-Hydroxydecanoyl-[acyl-carrier protein]. (3R)-3-Hydroxydecanoyl-[acyl-carrier protein] + NADP+ <=> 3-Oxodecanoyl-[acp] + NADPH (R04534, EC 1.1.1.100). Catalysed by 3-oxoacyl-[acyl-carrier protein] reductase: fabG.
15) (3R)-3-Hydroxydecanoyl-[acyl-carrier protein] <=> trans-Dec-2-enoyl-[acp]. (3R)-3-Hydroxydecanoyl-[acyl-carrier protein] <=> trans-Dec-2-enoyl-[acp] + H2O (R04535, EC 4.2.1.59). Catalysed by 3-hydroxyacyl-[acyl-carrier-protein] dehydratase: fabZ.
16) trans-Dec-2-enoyl-[acp] <=> Decanoyl-[acp]. Decanoyl-[acp] + NAD+ <=> trans-Dec-2-enoyl-[acp] + NADH + H+ (R04961, EC 1.3.1.9). Catalysed by enoyl-[acyl-carrier protein] reductase I: fabI. Alternatively: Decanoyl-[acp] + NADP+ <=> trans-Dec-2-enoyl-[acp] + NADPH + H+ (R04962, EC 1.3.1.10). Catalysed by enoyl-[acyl-carrier protein] reductase I: fabI.
17) Decanoyl-[acp] + Malonyl-[acyl-carrier protein] <=> 3-Oxododecanoyl-[acp]. Decanoyl-[acp] + Malonyl-[acyl-carrier protein] <=> 3-Oxododecanoyl-[acp] + CO2 + Acyl-carrier protein (R04963, EC 2.3.1.179). Catalysed by 3-oxoacyl-[acyl-carrier-protein] synthase II: fabF.
18) 3-Oxododecanoyl-[acp] <=> (3R)-3-Hydroxydodecanoyl-[acyl-carrier protein]. (3R)-3-Hydroxydodecanoyl-[acyl-carrier protein] + NADP+ <=> 3-Oxododecanoyl-[acp] + NADPH + H+ (R04964, EC 1.1.1.100). Catalysed by 3-oxoacyl-[acyl-carrier protein] reductase: fabG.
19) (3R)-3-Hydroxydodecanoyl-[acyl-carrier protein] <=> trans-Dodec-2-enoyl-[acp]. (3R)-3-Hydroxydodecanoyl-[acyl-carrier protein] <=> trans-Dodec-2-enoyl-[acp] + H2O (R04965, EC 4.2.1.59). Catalysed by 3-hydroxyacyl-[acyl-carrier-protein] dehydratase: fabZ.
20) trans-Dodec-2-enoyl-[acp] <=> Dodecanoyl-[acyl-carrier protein]. Dodecanoyl-[acyl-carrier protein] + NAD+ <=> trans-Dodec-2-enoyl-[acp] + NADH + H+ (R04724, EC 1.3.1.9). Catalysed by enoyl-[acyl-carrier protein] reductase I: fabI. Alternatively: Dodecanoyl-[acyl-carrier protein] + NADP+ <=> trans-Dodec-2-enoyl-[acp] + NADPH + H+ (R04725, EC 1.3.1.10). Catalysed by enoyl-[acyl-carrier protein] reductase I: fabI.
21) Dodecanoyl-[acyl-carrier protein] + Malonyl-[acyl-carrier protein] <=> 3-Oxotetradecanoyl-[acp]. Dodecanoyl-[acyl-carrier protein] + Malonyl-[acyl-carrier protein] <=> 3-Oxotetradecanoyl-[acp] + CO2 + Acyl-carrier protein (R04726, EC 2.3.1.179). Catalysed by 3-oxoacyl-[acyl-carrier-protein] synthase II: fabF.
22) 3-Oxotetradecanoyl-[acp] <=> (3R)-3-Hydroxytetradecanoyl-[acyl-carrier protein]. (3R)-3-Hydroxytetradecanoyl-[acyl-carrier protein] + NADP+ <=> 3-Oxotetradecanoyl-[acp] + NADPH + H+ (R04566, EC 1.1.1.100). Catalysed by 3-oxoacyl-[acyl-carrier protein] reductase: fabG.
23) (3R)-3-Hydroxytetradecanoyl-[acyl-carrier protein] <=> trans-Tetradec-2-enoyl-[acp]. (3R)-3-Hydroxytetradecanoyl-[acyl-carrier protein] <=> trans-Tetradec-2-enoyl-[acp] + H2O (R04568, EC 4.2.1.59). Catalysed by 3-hydroxyacyl-[acyl-carrier-protein] dehydratase: fabZ.
24) trans-Tetradec-2-enoyl-[acp] <=> Tetradecanoyl-[acp]. Tetradecanoyl-[acp] + NAD+ <=> trans-Tetradec-2-enoyl-[acp] + NADH + H+ (R04966, EC 1.3.1.9). Catalysed by enoyl-[acyl-carrier protein] reductase I: fabI. Alternatively: Tetradecanoyl-[acp] + NADP+ <=> trans-Tetradec-2-enoyl-[acp] + NADPH + H+ (R04967, EC 1.3.1.10). Catalysed by enoyl-[acyl-carrier protein] reductase I: fabI.
25) Tetradecanoyl-[acp] + Malonyl-[acyl-carrier protein] <=> 3-Oxohexadecanoyl-[acp]. Tetradecanoyl-[acp] + Malonyl-[acyl-carrier protein] <=> 3-Oxohexadecanoyl-[acp] + CO2 + Acyl-carrier protein (R04968, EC 2.3.1.179). Catalysed by 3-oxoacyl-[acyl-carrier-protein] synthase II: fabF.
26) 3-Oxohexadecanoyl-[acp] <=> (3R)-3-Hydroxypalmitoyl-[acyl-carrier protein]. (3R)-3-Hydroxypalmitoyl-[acyl-carrier protein] + NADP+ <=> 3-Oxohexadecanoyl-[acp] + NADPH + H+ (R04543, EC 1.1.1.100). Catalysed by 3-oxoacyl-[acyl-carrier protein] reductase: fabG.
27) (3R)-3-Hydroxypalmitoyl-[acyl-carrier protein] <=> trans-Hexadec-2-enoyl-[acp]. (3R)-3-Hydroxypalmitoyl-[acyl-carrier protein] <=> trans-Hexadec-2-enoyl-[acp] + H2O (R04544, EC 4.2.1.59). Catalysed by 3-hydroxyacyl-[acyl-carrier-protein] dehydratase: fabZ.
28) trans-Hexadec-2-enoyl-[acp] <=> Hexadecanoyl-[acp]. Hexadecanoyl-[acp] + NAD+ <=> trans-Hexadec-2-enoyl-[acp] + NADH + H+ (R04969, EC 1.3.1.9). Catalysed by enoyl-[acyl-carrier protein] reductase I: fabI. Alternatively: Hexadecanoyl-[acp] + NADP+ <=> trans-Hexadec-2-enoyl-[acp] + NADPH + H+ (R04970, EC 1.3.1.10). Catalysed by enoyl-[acyl-carrier protein] reductase I: fabI.

Pentose phosphate pathway (Pentose phosphate cycle) (module M00004, complete in this genome)
1) beta-D-Glucose 6-phosphate <=> D-Glucono-1,5-lactone 6-phosphate. beta-D-Glucose 6-phosphate + NADP+ <=> D-Glucono-1,5-lactone 6-phosphate + NADPH + H+ (R02736, EC 1.1.1.363, 1.1.1.49). Catalysed by glucose-6-phosphate 1-dehydrogenase: zwf (CTDEC_0185). Alternatively: beta-D-Glucose 6-phosphate + NAD+ <=> D-Glucono-1,5-lactone 6-phosphate + NADH + H+ (R10907, EC 1.1.1.363). Catalysed by glucose-6-phosphate 1-dehydrogenase: zwf.
2) D-Glucono-1,5-lactone 6-phosphate <=> 6-Phospho-D-gluconate. D-Glucono-1,5-lactone 6-phosphate + H2O <=> 6-Phospho-D-gluconate (R02035, EC 3.1.1.31). Catalysed by 6-phosphogluconolactonase: devB (CTDEC_0186).
3) 6-Phospho-D-gluconate <=> D-Ribulose 5-phosphate. 6-Phospho-D-gluconate + NADP+ <=> D-Ribulose 5-phosphate + CO2 + NADPH + H+ (R01528, EC 1.1.1.44). Catalysed by 6-phosphogluconate dehydrogenase: gnd (CTDEC_0063). Alternatively: 6-Phospho-D-gluconate + NAD+ <=> D-Ribulose 5-phosphate + CO2 + NADH + H+ (R10221, EC 1.1.1.343). Catalysed by 6-phosphogluconate dehydrogenase: gnd.
4) D-Ribulose 5-phosphate <=> D-Xylulose 5-phosphate (R01529, EC 5.1.3.1). Catalysed by ribulose-phosphate 3-epimerase: araD (CTDEC_0121).
5) From the product of step 3: D-Ribulose 5-phosphate <=> D-Ribose 5-phosphate. D-Ribose 5-phosphate <=> D-Ribulose 5-phosphate (R01056, EC 5.3.1.6). Catalysed by ribose 5-phosphate isomerase A: rpiA (CTDEC_0213).
6) D-Ribose 5-phosphate + D-Xylulose 5-phosphate <=> Sedoheptulose 7-phosphate + D-Glyceraldehyde 3-phosphate. Sedoheptulose 7-phosphate + D-Glyceraldehyde 3-phosphate <=> D-Ribose 5-phosphate + D-Xylulose 5-phosphate (R01641, EC 2.2.1.1). Catalysed by transketolase: tktB (CTDEC_0750).
7) Sedoheptulose 7-phosphate + D-Glyceraldehyde 3-phosphate <=> D-Erythrose 4-phosphate + D-Fructose 6-phosphate (R08575, EC 2.2.1.2). Catalysed by transaldolase: tal (CTDEC_0313).
8) D-Erythrose 4-phosphate + D-Xylulose 5-phosphate <=> D-Fructose 6-phosphate + D-Glyceraldehyde 3-phosphate. D-Fructose 6-phosphate + D-Glyceraldehyde 3-phosphate <=> D-Erythrose 4-phosphate + D-Xylulose 5-phosphate (R01067, EC 2.2.1.1). Catalysed by transketolase: tktB.
9) D-Fructose 6-phosphate <=> alpha-D-Glucose 6-phosphate. alpha-D-Glucose 6-phosphate <=> D-Fructose 6-phosphate (R13199, EC 5.3.1.9). Catalysed by glucose-6-phosphate isomerase: pgi (CTDEC_0378).
10) alpha-D-Glucose 6-phosphate <=> beta-D-Glucose 6-phosphate (R02739, EC 5.3.1.9). Catalysed by glucose-6-phosphate isomerase: pgi.

Heme biosynthesis, plants and bacteria, glutamate => heme (module M00121, complete in this genome)
1) L-Glutamate <=> L-Glutamyl-tRNA(Glu). tRNA(Glu) + L-Glutamate + ATP <=> L-Glutamyl-tRNA(Glu) + Diphosphate + AMP (R05578, EC 6.1.1.17). Catalysed by glutamyl-tRNA synthetase: gltX (CTDEC_0445).
2) L-Glutamyl-tRNA(Glu) <=> (S)-4-Amino-5-oxopentanoate. L-Glutamyl-tRNA(Glu) + NADPH + H+ <=> (S)-4-Amino-5-oxopentanoate + tRNA(Glu) + NADP+ (R04109, EC 1.2.1.70). Catalysed by glutamyl-tRNA reductase: hemA (CTDEC_0662).
3) (S)-4-Amino-5-oxopentanoate <=> 5-Aminolevulinate. 5-Aminolevulinate <=> (S)-4-Amino-5-oxopentanoate (R02272, EC 5.4.3.8). Catalysed by glutamate-1-semialdehyde 2,1-aminomutase: hemL (CTDEC_0210).
4) 5-Aminolevulinate <=> Porphobilinogen. 2 5-Aminolevulinate <=> Porphobilinogen + 2 H2O (R00036, EC 4.2.1.24). Catalysed by porphobilinogen synthase: hemB (CTDEC_0633).
5) Porphobilinogen <=> Hydroxymethylbilane. 4 Porphobilinogen + H2O <=> Hydroxymethylbilane + 4 Ammonia (R00084, EC 2.5.1.61). Catalysed by hydroxymethylbilane synthase: hemC (CTDEC_0299).
6) Hydroxymethylbilane <=> Uroporphyrinogen III. Hydroxymethylbilane <=> Uroporphyrinogen III + H2O (R03165, EC 4.2.1.75). Catalysed by uroporphyrinogen-III synthase: hemD (CTDEC_0433).
7) Uroporphyrinogen III <=> Coproporphyrinogen III. Uroporphyrinogen III <=> Coproporphyrinogen III + 4 CO2 (R03197, EC 4.1.1.37). Catalysed by uroporphyrinogen decarboxylase: hemE (CTDEC_0747).
8) Coproporphyrinogen III <=> Protoporphyrinogen IX. Coproporphyrinogen III + 2 S-Adenosyl-L-methionine <=> Protoporphyrinogen IX + 2 CO2 + 2 L-Methionine + 2 5'-Deoxyadenosine (R06895, EC 1.3.98.3). Catalysed by oxygen-independent coproporphyrinogen III oxidase: hemN_2 (CTDEC_0746).
9) Protoporphyrinogen IX <=> Protoporphyrin. Protoporphyrinogen IX + 3 Oxygen <=> Protoporphyrin + 3 Hydrogen peroxide (R03222, EC 1.3.3.4). Catalysed by protoporphyrinogen/coproporphyrinogen III oxidase: hemG (CTDEC_0745).
10) Protoporphyrin <=> Heme. Protoporphyrin + Fe2+ <=> Heme + 2 H+ (R00310, EC 4.98.1.1). Catalysed by protoporphyrin/coproporphyrin ferrochelatase: hemH (CTDEC_0485).

Tetrahydrofolate biosynthesis, mediated by ribA and trpF, GTP => THF (module M00840, complete in this genome)
1) GTP <=> 2,5-Diamino-6-(5-phospho-D-ribosylamino)pyrimidin-4(3H)-one. GTP + 4 H2O <=> Formate + 2,5-Diamino-6-(5-phospho-D-ribosylamino)pyrimidin-4(3H)-one + 2 Orthophosphate (R00425, EC 3.5.4.25). Catalysed by 3,4-dihydroxy 2-butanone 4-phosphate synthase / GTP cyclohydrolase II: ribA (CTDEC_0731).
2) 2,5-Diamino-6-(5-phospho-D-ribosylamino)pyrimidin-4(3H)-one <=> Dihydroneopterin phosphate. 2,5-Diamino-6-(5-phospho-D-ribosylamino)pyrimidin-4(3H)-one <=> Dihydroneopterin phosphate + H2O (R11072, EC 4.2.1.160). Catalysed by 2,5-diamino-6-(5-phospho-D-ribosylamino)pyrimidin-4(3H)-one isomerase/dehydratase: trpC (CTDEC_0327).
3) Dihydroneopterin phosphate <=> 7,8-Dihydroneopterin. Reaction R04621. No gene is listed for this step.
4) 7,8-Dihydroneopterin <=> 6-(Hydroxymethyl)-7,8-dihydropterin. 7,8-Dihydroneopterin <=> Glycolaldehyde + 6-(Hydroxymethyl)-7,8-dihydropterin (R03504, EC 4.1.2.25). Catalysed by 7,8-dihydroneopterin aldolase/epimerase/oxygenase: folX (CTDEC_0614).
5) 6-(Hydroxymethyl)-7,8-dihydropterin <=> 6-Hydroxymethyl-7,8-dihydropterin diphosphate. ATP + 6-(Hydroxymethyl)-7,8-dihydropterin <=> AMP + 6-Hydroxymethyl-7,8-dihydropterin diphosphate (R03503, EC 2.7.6.3). Catalysed by 2-amino-4-hydroxy-6-hydroxymethyldihydropteridine diphosphokinase / dihydropteroate synthase: folP (CTDEC_0613).
6) From the product of step 4: 6-(Hydroxymethyl)-7,8-dihydropterin <=> Dihydropteroate. 6-(Hydroxymethyl)-7,8-dihydropterin + 4-Aminobenzoate <=> Dihydropteroate + H2O (R03066, EC 2.5.1.15). Catalysed by 2-amino-4-hydroxy-6-hydroxymethyldihydropteridine diphosphokinase / dihydropteroate synthase: folP.
7) From the product of step 5: 6-Hydroxymethyl-7,8-dihydropterin diphosphate <=> Dihydropteroate. 6-Hydroxymethyl-7,8-dihydropterin diphosphate + 4-Aminobenzoate <=> Diphosphate + Dihydropteroate (R03067, EC 2.5.1.15). Catalysed by 2-amino-4-hydroxy-6-hydroxymethyldihydropteridine diphosphokinase / dihydropteroate synthase: folP.
8) Dihydropteroate <=> Dihydrofolate. ATP + Dihydropteroate + L-Glutamate <=> ADP + Orthophosphate + Dihydrofolate (R02237, EC 6.3.2.12, 6.3.2.17). Catalysed by dihydrofolate synthase / folylpolyglutamate synthase: CTDEC_0611.
9) Dihydrofolate <=> Tetrahydrofolate. Tetrahydrofolate + NAD+ <=> Dihydrofolate + NADH + H+ (R00936, EC 1.5.1.3). Catalysed by dihydrofolate reductase: folA (CTDEC_0612). Alternatively: Tetrahydrofolate + NADP+ <=> Dihydrofolate + NADPH + H+ (R00939, EC 1.5.1.3). Catalysed by dihydrofolate reductase: folA.

Deoxyribonucleotide biosynthesis, ADP/GDP/CDP/UDP => dATP/dGTP/dCTP/dUTP (module M00053, complete in this genome)
1) ADP <=> dADP. dADP + Thioredoxin disulfide + H2O <=> Thioredoxin + ADP (R02017, EC 1.17.4.1). Catalysed by ribonucleoside-diphosphate reductase alpha chain: nrdA (CTDEC_0827); ribonucleoside-diphosphate reductase beta chain: nrdB (CTDEC_0828).
2) dADP <=> dATP. ATP + dADP <=> ADP + dATP (R01137, EC 2.7.4.6). Catalysed by nucleoside-diphosphate kinase: ndk (CTDEC_0500).
3) New starting compound: GDP <=> dGDP. dGDP + Thioredoxin disulfide + H2O <=> GDP + Thioredoxin (R02019, EC 1.17.4.1). Catalysed by ribonucleoside-diphosphate reductase alpha chain: nrdA; ribonucleoside-diphosphate reductase beta chain: nrdB.
4) dGDP <=> dGTP. ATP + dGDP <=> ADP + dGTP (R01857, EC 2.7.4.6). Catalysed by nucleoside-diphosphate kinase: ndk.
5) New starting compound: CDP <=> dCDP. dCDP + Thioredoxin disulfide + H2O <=> Thioredoxin + CDP (R02024, EC 1.17.4.1). Catalysed by ribonucleoside-diphosphate reductase alpha chain: nrdA; ribonucleoside-diphosphate reductase beta chain: nrdB.
6) dCDP <=> dCTP. ATP + dCDP <=> ADP + dCTP (R02326, EC 2.7.4.6). Catalysed by nucleoside-diphosphate kinase: ndk.
7) New starting compound: UDP <=> dUDP. dUDP + Thioredoxin disulfide + H2O <=> Thioredoxin + UDP (R02018, EC 1.17.4.1). Catalysed by ribonucleoside-diphosphate reductase alpha chain: nrdA; ribonucleoside-diphosphate reductase beta chain: nrdB.
8) dUDP <=> dUTP. ATP + dUDP <=> ADP + dUTP (R02331, EC 2.7.4.6). Catalysed by nucleoside-diphosphate kinase: ndk.

Shikimate pathway, phosphoenolpyruvate + erythrose-4P => chorismate (module M00022, complete in this genome)
1) Phosphoenolpyruvate + D-Erythrose 4-phosphate <=> 2-Dehydro-3-deoxy-D-arabino-heptonate 7-phosphate. Phosphoenolpyruvate + D-Erythrose 4-phosphate + H2O <=> 2-Dehydro-3-deoxy-D-arabino-heptonate 7-phosphate + Orthophosphate (R01826, EC 2.5.1.54). Catalysed by 3-deoxy-7-phosphoheptulonate synthase: aroG (CTDEC_0382).
2) 2-Dehydro-3-deoxy-D-arabino-heptonate 7-phosphate <=> 3-Dehydroquinate. 2-Dehydro-3-deoxy-D-arabino-heptonate 7-phosphate <=> 3-Dehydroquinate + Orthophosphate (R03083, EC 4.2.3.4). Catalysed by 3-dehydroquinate synthase: aroB (CTDEC_0369).
3) 3-Dehydroquinate <=> 3-Dehydroshikimate. 3-Dehydroquinate <=> 3-Dehydroshikimate + H2O (R03084, EC 4.2.1.10). Catalysed by 3-dehydroquinate dehydratase / shikimate dehydrogenase: aroDE (CTDEC_0370).
4) 3-Dehydroshikimate <=> Shikimate. Shikimate + NADP+ <=> 3-Dehydroshikimate + NADPH + H+ (R02413, EC 1.1.1.25). Catalysed by 3-dehydroquinate dehydratase / shikimate dehydrogenase: aroDE.
5) Shikimate <=> Shikimate 3-phosphate. ATP + Shikimate <=> ADP + Shikimate 3-phosphate (R02412, EC 2.7.1.71). Catalysed by shikimate kinase: aroL (CTDEC_0367).
6) Shikimate 3-phosphate <=> 5-O-(1-Carboxyvinyl)-3-phosphoshikimate. Phosphoenolpyruvate + Shikimate 3-phosphate <=> Orthophosphate + 5-O-(1-Carboxyvinyl)-3-phosphoshikimate (R03460, EC 2.5.1.19). Catalysed by 3-phosphoshikimate 1-carboxyvinyltransferase: aroA (CTDEC_0366).
7) 5-O-(1-Carboxyvinyl)-3-phosphoshikimate <=> Chorismate. 5-O-(1-Carboxyvinyl)-3-phosphoshikimate <=> Chorismate + Orthophosphate (R01714, EC 4.2.3.5). Catalysed by chorismate synthase: aroC (CTDEC_0368).

Glycolysis, core module involving three-carbon compounds (module M00002, complete in this genome)
1) Glycerone phosphate <=> D-Glyceraldehyde 3-phosphate. D-Glyceraldehyde 3-phosphate <=> Glycerone phosphate (R01015, EC 5.3.1.1). Catalysed by triosephosphate isomerase (TIM): tpiA (CTDEC_0328).
2) D-Glyceraldehyde 3-phosphate <=> 3-Phospho-D-glyceroyl phosphate. D-Glyceraldehyde 3-phosphate + Orthophosphate + NAD+ <=> 3-Phospho-D-glyceroyl phosphate + NADH + H+ (R01061, EC 1.2.1.12). Catalysed by glyceraldehyde 3-phosphate dehydrogenase (phosphorylating): gapA (CTDEC_0505).
3) 3-Phospho-D-glyceroyl phosphate <=> 3-Phospho-D-glycerate. ATP + 3-Phospho-D-glycerate <=> ADP + 3-Phospho-D-glyceroyl phosphate (R01512, EC 2.7.2.3). Catalysed by phosphoglycerate kinase: pgk (CTDEC_0693).
4) 3-Phospho-D-glycerate <=> 2-Phospho-D-glycerate. 2-Phospho-D-glycerate <=> 3-Phospho-D-glycerate (R01518, EC 5.4.2.11). Catalysed by 2,3-bisphosphoglycerate-dependent phosphoglycerate mutase: pgm (CTDEC_0722).
5) 2-Phospho-D-glycerate <=> Phosphoenolpyruvate. 2-Phospho-D-glycerate <=> Phosphoenolpyruvate + H2O (R00658, EC 4.2.1.11). Catalysed by enolase 1/2/3: eno (CTDEC_0587).
6) Phosphoenolpyruvate <=> Pyruvate. ATP + Pyruvate <=> ADP + Phosphoenolpyruvate (R00200, EC 2.7.1.40). Catalysed by pyruvate kinase: pykF (CTDEC_0332).

Pyrimidine ribonucleotide biosynthesis, UMP => UDP/UTP,CDP/CTP (module M00052, complete in this genome)
1) UMP <=> UDP. ATP + UMP <=> ADP + UDP (R00158, EC 2.7.4.22). Catalysed by uridylate kinase: pyrH (CTDEC_0678).
2) UDP <=> UTP. ATP + UDP <=> ADP + UTP (R00156, EC 2.7.4.6). Catalysed by nucleoside-diphosphate kinase: ndk.
3) UTP <=> CTP. ATP + UTP + Ammonia <=> ADP + Orthophosphate + CTP (R00571, EC 6.3.4.2). Catalysed by CTP synthase: pyrG (CTDEC_0183). Alternatively: ATP + UTP + L-Glutamine + H2O <=> ADP + Orthophosphate + CTP + L-Glutamate (R00573, EC 6.3.4.2). Catalysed by CTP synthase: pyrG.
4) CTP <=> CDP. ATP + CDP <=> ADP + CTP (R00570, EC 2.7.4.6). Catalysed by nucleoside-diphosphate kinase: ndk.

Citrate cycle, second carbon oxidation, 2-oxoglutarate => oxaloacetate (module M00011, complete in this genome)
1) 2-Oxoglutarate + Enzyme N6-(lipoyl)lysine => [Dihydrolipoyllysine-residue succinyltransferase] S-succinyldihydrolipoyllysine. 2-Oxoglutarate + Thiamin diphosphate <=> 3-Carboxy-1-hydroxypropyl-ThPP + CO2 (R00621, EC 1.2.4.2). Catalysed by 2-oxoglutarate dehydrogenase E1 component: sucA (CTDEC_0054). Then: 3-Carboxy-1-hydroxypropyl-ThPP + Enzyme N6-(lipoyl)lysine <=> [Dihydrolipoyllysine-residue succinyltransferase] S-succinyldihydrolipoyllysine + Thiamin diphosphate (R03316, EC 1.2.4.2). Catalysed by 2-oxoglutarate dehydrogenase E1 component: sucA. Alternatively: 2-Oxoglutarate + Enzyme N6-(lipoyl)lysine <=> [Dihydrolipoyllysine-residue succinyltransferase] S-succinyldihydrolipoyllysine + CO2 (R01700, EC 1.2.4.2). Catalysed by 2-oxoglutarate dehydrogenase E1 component: sucA.
2) [Dihydrolipoyllysine-residue succinyltransferase] S-succinyldihydrolipoyllysine => Succinyl-CoA + Enzyme N6-(dihydrolipoyl)lysine. Succinyl-CoA + Enzyme N6-(dihydrolipoyl)lysine <=> CoA + [Dihydrolipoyllysine-residue succinyltransferase] S-succinyldihydrolipoyllysine (R02570, EC 2.3.1.61). Catalysed by 2-oxoglutarate dehydrogenase E2 component (dihydrolipoamide succinyltransferase): sucB_1 (CTDEC_0055), sucB_2 (CTDEC_0400).
3) Enzyme N6-(dihydrolipoyl)lysine <=> Enzyme N6-(lipoyl)lysine. Enzyme N6-(dihydrolipoyl)lysine + NAD+ <=> Enzyme N6-(lipoyl)lysine + NADH + H+ (R07618, EC 1.8.1.4). Catalysed by dihydrolipoyl dehydrogenase: lpdA (CTDEC_0557).
4) Succinyl-CoA <=> Succinate. ATP + Succinate + CoA <=> ADP + Orthophosphate + Succinyl-CoA (R00405, EC 6.2.1.5). Catalysed by succinyl-CoA synthetase alpha subunit: sucD (CTDEC_0822); succinyl-CoA synthetase beta subunit: sucC (CTDEC_0821).
5) Succinate <=> Fumarate. Quinone + Succinate <=> Hydroquinone + Fumarate (R02164, EC 1.3.5.1). Catalysed by succinate dehydrogenase flavoprotein subunit: sdhA (CTDEC_0592); succinate dehydrogenase iron-sulfur subunit: sdhB (CTDEC_0591); succinate dehydrogenase cytochrome b subunit: sdhC (CTDEC_0593).
6) Fumarate <=> (S)-Malate. (S)-Malate <=> Fumarate + H2O (R01082, EC 4.2.1.2). Catalysed by fumarate hydratase, class II: fumC (CTDEC_0855).
7) (S)-Malate <=> Oxaloacetate. (S)-Malate + NAD+ <=> Oxaloacetate + NADH + H+ (R00342, EC 1.1.1.37). Catalysed by malate dehydrogenase: mdhC (CTDEC_0376).

Fatty acid biosynthesis, initiation (module M00082, complete in this genome)
1) Acetyl-CoA <=> Malonyl-CoA. ATP + Acetyl-CoA + HCO3- <=> ADP + Orthophosphate + Malonyl-CoA (R00742, EC 6.4.1.2). Catalysed by acetyl-CoA carboxylase, biotin carboxylase subunit: accC (CTDEC_0124); acetyl-CoA carboxylase carboxyl transferase subunit alpha: accA (CTDEC_0265); acetyl-CoA carboxylase carboxyl transferase subunit beta: accD (CTDEC_0293); acetyl-CoA carboxylase biotin carboxyl carrier protein: accB (CTDEC_0123).
2) Malonyl-CoA <=> Malonyl-[acyl-carrier protein]. Malonyl-CoA + Acyl-carrier protein <=> CoA + Malonyl-[acyl-carrier protein] (R01626, EC 2.3.1.39). Catalysed by [acyl-carrier-protein] S-malonyltransferase: fabD (CTDEC_0238).
3) From the substrate of step 1: Acetyl-CoA <=> Acetyl-[acyl-carrier protein]. Reaction R01624. No gene is listed for this step.
4) Acetyl-[acyl-carrier protein] + Malonyl-[acyl-carrier protein] <=> Acetoacetyl-[acp]. Reaction R04355 (fabF), as in step 1 of module M00083.
Alternative to steps 3-4: Acetyl-CoA + Malonyl-[acyl-carrier protein] <=> Acetoacetyl-[acp]. Acetyl-CoA + Malonyl-[acyl-carrier protein] <=> Acetoacetyl-[acp] + CoA + CO2 (R10707, EC 2.3.1.180). Catalysed by 3-oxoacyl-[acyl-carrier-protein] synthase III: fabH (CTDEC_0239).

UDP-GlcNAc biosynthesis, prokaryotes, Fru-6P => UDP-GlcNAc (module M00909, complete in this genome)
1) D-Fructose 6-phosphate <=> D-Glucosamine 6-phosphate. L-Glutamine + D-Fructose 6-phosphate <=> L-Glutamate + D-Glucosamine 6-phosphate (R00768, EC 2.6.1.16). Catalysed by glutamine---fructose-6-phosphate transaminase (isomerizing): glmS (CTDEC_0816).
2) D-Glucosamine 6-phosphate <=> alpha-D-Glucosamine 1-phosphate. alpha-D-Glucosamine 1-phosphate <=> D-Glucosamine 6-phosphate (R02060, EC 5.4.2.10). Catalysed by phosphoglucosamine mutase: glmM (CTDEC_0815).
3) alpha-D-Glucosamine 1-phosphate <=> N-Acetyl-alpha-D-glucosamine 1-phosphate. Acetyl-CoA + alpha-D-Glucosamine 1-phosphate <=> CoA + N-Acetyl-alpha-D-glucosamine 1-phosphate (R05332, EC 2.3.1.157). Catalysed by glucosamine-1-phosphate N-acetyltransferase: glmU (CTDEC_0629).
4) N-Acetyl-alpha-D-glucosamine 1-phosphate <=> UDP-N-acetyl-alpha-D-glucosamine. UTP + N-Acetyl-alpha-D-glucosamine 1-phosphate <=> Diphosphate + UDP-N-acetyl-alpha-D-glucosamine (R00416, EC 2.7.7.23). Catalysed by UDP-N-acetylglucosamine/UDP-N-acetylgalactosamine diphosphorylase: CTDEC_0715.

Phosphatidylethanolamine (PE) biosynthesis, PA => PS => PE (module M00093, complete in this genome)
1) Phosphatidate <=> CDP-diacylglycerol. CTP + Phosphatidate <=> Diphosphate + CDP-diacylglycerol (R01799, EC 2.7.7.41). Catalysed by phosphatidate cytidylyltransferase: cdsA (CTDEC_0451).
2) CDP-diacylglycerol <=> Phosphatidylserine. CDP-diacylglycerol + L-Serine <=> CMP + Phosphatidylserine (R01800, EC 2.7.8.8). Catalysed by CDP-diacylglycerol---serine O-phosphatidyltransferase: pssA (CTDEC_0826).
3) Phosphatidylserine <=> Phosphatidylethanolamine. Phosphatidylserine <=> Phosphatidylethanolamine + CO2 (R02055, EC 4.1.1.65). Catalysed by phosphatidylserine decarboxylase: psdD (CTDEC_0699).

Glycogen biosynthesis, glucose-1P => glycogen/starch (module M00854, complete in this genome)
1) D-Glucose 1-phosphate <=> UDP-glucose. Reaction R00289. No gene is listed for this step.
2) UDP-glucose <=> Amylose. Reaction R00292. No gene is listed for this step.
3) From the substrate of step 1: D-Glucose 1-phosphate <=> ADP-glucose. ATP + D-Glucose 1-phosphate <=> Diphosphate + ADP-glucose (R00948, EC 2.7.7.27). Catalysed by glucose-1-phosphate adenylyltransferase: glgC (CTDEC_0489).
4) ADP-glucose <=> Amylose. ADP-glucose + Amylose <=> ADP + Amylose (R02421, EC 2.4.1.21). Catalysed by starch synthase: glgA (CTDEC_0798).
5) Amylose <=> Starch (R02110, EC 2.4.1.18). Catalysed by 1,4-alpha-glucan branching enzyme: glgB (CTDEC_0866).

Reductive pentose phosphate cycle (Calvin cycle) (module M00165, partly present)
1) CO2 + D-Ribulose 1,5-bisphosphate <=> 3-Phospho-D-glycerate. Reaction R00024. No gene is listed for this step.
2) 3-Phospho-D-glycerate <=> 3-Phospho-D-glyceroyl phosphate. Reaction R01512 (pgk), as in step 3 of module M00002.
3) 3-Phospho-D-glyceroyl phosphate <=> D-Glyceraldehyde 3-phosphate. Reaction R01061 (gapA), as in step 2 of module M00002.
4) D-Glyceraldehyde 3-phosphate <=> Glycerone phosphate. Reaction R01015 (tpiA), as in step 1 of module M00002.
5) D-Glyceraldehyde 3-phosphate + Glycerone phosphate <=> D-Fructose 1,6-bisphosphate. D-Fructose 1,6-bisphosphate <=> Glycerone phosphate + D-Glyceraldehyde 3-phosphate (R01068, EC 4.1.2.13). Catalysed by fructose-bisphosphate aldolase, class I: dhnA (CTDEC_0215).
6) D-Fructose 1,6-bisphosphate <=> D-Fructose 6-phosphate. Reaction R00762. No gene is listed for this step.
7) D-Fructose 6-phosphate + D-Glyceraldehyde 3-phosphate <=> D-Erythrose 4-phosphate + D-Xylulose 5-phosphate. Reaction R01067 (tktB), as in step 8 of module M00004.
8) D-Erythrose 4-phosphate + Glycerone phosphate <=> Sedoheptulose 1,7-bisphosphate. Sedoheptulose 1,7-bisphosphate <=> Glycerone phosphate + D-Erythrose 4-phosphate (R01829, EC 4.1.2.13). Catalysed by fructose-bisphosphate aldolase, class I: dhnA.
9) From the product of step 7: D-Erythrose 4-phosphate + D-Fructose 6-phosphate <=> Sedoheptulose 7-phosphate + D-Glyceraldehyde 3-phosphate. Reaction R08575 (tal), as in step 7 of module M00004.
10) From the product of step 8: Sedoheptulose 1,7-bisphosphate <=> Sedoheptulose 7-phosphate. Reaction R01845. No gene is listed for this step.
